Carbon fixation in photosynthetic organisms - Salmonella enterica subsp. enterica serovar Enteritidis EC20090135
KEGG pathway sena00710
Organism: Salmonella enterica subsp. enterica serovar Enteritidis EC20090135 (Prokaryotes > Bacteria > Enterobacteria > Salmonella)
Derived from the reference map by orthology, which does not show that the pathway is active here.
Class: Metabolism > Energy metabolism

CAM (Crassulacean acid metabolism), dark (module M00168, complete in this genome):
(1) Phosphoenolpyruvate + CO2 => Oxaloacetate. Orthophosphate + Oxaloacetate <=> H2O + Phosphoenolpyruvate + CO2 (R00345, EC 4.1.1.31). Catalysed by phosphoenolpyruvate carboxylase: AU38_20230.
(2) Oxaloacetate => (S)-Malate. (S)-Malate + NAD+ <=> Oxaloacetate + NADH + H+ (R00342, EC 1.1.1.37). Catalysed by malate dehydrogenase: AU38_16265.

Reductive pentose phosphate cycle (Calvin cycle) (module M00165, partly present):
(1) CO2 + D-Ribulose 1,5-bisphosphate => 3-Phospho-D-glycerate. Reaction R00024. No gene is listed for this step.
(2) 3-Phospho-D-glycerate => 3-Phospho-D-glyceroyl phosphate. ATP + 3-Phospho-D-glycerate <=> ADP + 3-Phospho-D-glyceroyl phosphate (R01512, EC 2.7.2.3). Catalysed by phosphoglycerate kinase: AU38_14800.
(3) 3-Phospho-D-glyceroyl phosphate => D-Glyceraldehyde 3-phosphate. D-Glyceraldehyde 3-phosphate + Orthophosphate + NAD+ <=> 3-Phospho-D-glyceroyl phosphate + NADH + H+ (R01061, EC 1.2.1.12). Catalysed by glyceraldehyde 3-phosphate dehydrogenase (phosphorylating): AU38_09125.
(4) D-Glyceraldehyde 3-phosphate <=> Glycerone phosphate (R01015, EC 5.3.1.1). Catalysed by triosephosphate isomerase (TIM): AU38_20010.
(5) D-Glyceraldehyde 3-phosphate + Glycerone phosphate => D-Fructose 1,6-bisphosphate. D-Fructose 1,6-bisphosphate <=> Glycerone phosphate + D-Glyceraldehyde 3-phosphate (R01068, EC 4.1.2.13). Catalysed by fructose-bisphosphate aldolase, class II: AU38_14795; fructose-bisphosphate aldolase, class I: AU38_10785.
(6) D-Fructose 1,6-bisphosphate => D-Fructose 6-phosphate. D-Fructose 1,6-bisphosphate + H2O <=> D-Fructose 6-phosphate + Orthophosphate (R00762, EC 3.1.3.11). Catalysed by fructose-1,6-bisphosphatase II: AU38_20030; fructose-1,6-bisphosphatase I: AU38_21605.
(7) D-Fructose 6-phosphate + D-Glyceraldehyde 3-phosphate <=> D-Erythrose 4-phosphate + D-Xylulose 5-phosphate (R01067, EC 2.2.1.1). Catalysed by transketolase: AU38_11740, AU38_11745, AU38_12445, AU38_14835.
(8) D-Erythrose 4-phosphate + Glycerone phosphate => Sedoheptulose 1,7-bisphosphate. Sedoheptulose 1,7-bisphosphate <=> Glycerone phosphate + D-Erythrose 4-phosphate (R01829, EC 4.1.2.13). Catalysed by fructose-bisphosphate aldolase, class II: AU38_14795; fructose-bisphosphate aldolase, class I: AU38_10785.
(9) From the product of step 7: D-Erythrose 4-phosphate + D-Fructose 6-phosphate => Sedoheptulose 7-phosphate + D-Glyceraldehyde 3-phosphate. Sedoheptulose 7-phosphate + D-Glyceraldehyde 3-phosphate <=> D-Erythrose 4-phosphate + D-Fructose 6-phosphate (R08575, EC 2.2.1.2). Catalysed by transaldolase: AU38_00025, AU38_12440.
(10) From the product of step 8: Sedoheptulose 1,7-bisphosphate => Sedoheptulose 7-phosphate. Reaction R01845. No gene is listed for this step.
(11) Sedoheptulose 7-phosphate + D-Glyceraldehyde 3-phosphate <=> D-Ribose 5-phosphate + D-Xylulose 5-phosphate (R01641, EC 2.2.1.1). Catalysed by transketolase: AU38_11740, AU38_11745, AU38_12445, AU38_14835.
(12) D-Ribose 5-phosphate <=> D-Ribulose 5-phosphate (R01056, EC 5.3.1.6). Catalysed by ribose 5-phosphate isomerase A: AU38_14770.
(13) From the product of step 11: D-Xylulose 5-phosphate => D-Ribulose 5-phosphate. D-Ribulose 5-phosphate <=> D-Xylulose 5-phosphate (R01529, EC 5.1.3.1). Catalysed by ribulose-phosphate 3-epimerase: AU38_16885, AU38_20005.
(14) D-Ribulose 5-phosphate => D-Ribulose 1,5-bisphosphate. ATP + D-Ribulose 5-phosphate <=> ADP + D-Ribulose 1,5-bisphosphate (R01523, EC 2.7.1.19). Catalysed by phosphoribulokinase: AU38_16795.

Further reactions:
* Oxaloacetate => Phosphoenolpyruvate. ATP + Oxaloacetate <=> ADP + Phosphoenolpyruvate + CO2 (R00341, EC 4.1.1.49). Catalysed by phosphoenolpyruvate carboxykinase (ATP): AU38_16970.
* (S)-Malate <=> Pyruvate + CO2. (S)-Malate + NADP+ <=> Pyruvate + CO2 + NADPH + H+ (R00216, EC 1.1.1.40). Catalysed by malate dehydrogenase (oxaloacetate-decarboxylating)(NADP+): AU38_12435.

Modules complete in this genome:
* CAM (Crassulacean acid metabolism), dark (M00168)
